KBase model GCF_000508245.1: Purine metabolism
Organism: Mycoplasma ovis str. Michigan
30 reactions and 11 genes.
The model file names no subsystems; reactions are grouped by the subsystem or pathway that their identifiers have in BiGG, VMH, KEGG or MetaCyc, so a group may be only a fragment of its pathway.

1. inosine:phosphate alpha-D-ribosyltransferase, EC 2.4.2.1, 2.4.2.15
   Phosphate + Inosine <=> HYXN + Ribose 1-phosphate  (cytosol)
   Genes: MR07_RS03370
   KEGG R01863

2. IMP:diphosphate phospho-D-ribosyltransferase, EC 2.4.2.8
   PRPP + HYXN => PPi + H+ + IMP  (cytosol)
   Genes: MR07_RS02870
   KEGG R01132

3. IMP:L-aspartate ligase (GDP-forming), EC 6.3.4.4
   GTP + L-Aspartate + IMP => Phosphate + GDP + 2 H+ + Adenylosuccinate  (cytosol)
   Genes: MR07_RS00900
   KEGG R01135

4. N6-(1,2-dicarboxyethyl)AMP AMP-lyase (fumarate-forming), EC 4.3.2.2
   Adenylosuccinate <=> AMP + Fumarate  (cytosol)
   Genes: MR07_RS01735
   KEGG R01083

5. 1-(5'-Phosphoribosyl)-5-amino-4-(N-succinocarboxamide)-imidazole AMP-lyase, EC 4.3.2.2
   SAICAR <=> H+ + Fumarate + AICAR  (cytosol)
   Genes: MR07_RS01735
   KEGG R04559

6. IMP:NAD+ oxidoreductase, EC 1.1.1.205
   H2O + NAD + IMP <=> NADH + H+ + XMP  (cytosol)
   Genes: MR07_RS02875
   KEGG R01130

7. Xanthosine-5'-phosphate:L-glutamine amido-ligase (AMP-forming), EC 6.3.5.2
   H2O + ATP + L-Glutamine + XMP => PPi + AMP + L-Glutamate + 3 H+ + GMP  (cytosol)
   Genes: MR07_RS01475
   KEGG R01231

8. ATP:GMP phosphotransferase, EC 2.7.4.8
   ATP + H+ + GMP <=> ADP + GDP  (cytosol)
   Genes: MR07_RS01080
   KEGG R00332

9. Deoxyinosine:orthophosphate ribosyltransferase, EC 2.4.2.1, 2.4.2.4
   Phosphate + Deoxyinosine <=> HYXN + deoxyribose-1-phosphate  (cytosol)
   Genes: MR07_RS03370
   KEGG R02748

10. Deoxyadenosine:orthophosphate ribosyltransferase, EC 2.4.2.1
   Phosphate + Deoxyadenosine <=> Adenine + deoxyribose-1-phosphate  (cytosol)
   Genes: MR07_RS03370
   KEGG R02557

11. Adenosine:phosphate alpha-D-ribosyltransferase, EC 2.4.2.1
   Phosphate + Adenosine <=> Adenine + Ribose 1-phosphate  (cytosol)
   Genes: MR07_RS03370
   KEGG R01561

12. guanosine:phosphate alpha-D-ribosyltransferase, EC 2.4.2.1, 2.4.2.15
   Phosphate + Guanosine <=> Guanine + Ribose 1-phosphate  (cytosol)
   Genes: MR07_RS03370
   KEGG R02147

13. GMP:diphosphate 5-phospho-alpha-D-ribosyltransferase, EC 2.4.2.22, 2.4.2.7, 2.4.2.8
   PRPP + Guanine => PPi + H+ + GMP  (cytosol)
   Genes: MR07_RS02870
   KEGG R01229

14. Deoxyguanosine:orthophosphate ribosyltransferase, EC 2.4.2.1, 2.4.2.4
   Phosphate + Deoxyguanosine <=> Guanine + deoxyribose-1-phosphate  (cytosol)
   Genes: MR07_RS03370
   KEGG R01969

15. Xanthosine:orthophosphate ribosyltransferase, EC 2.4.2.-, 2.4.2.1
   Phosphate + Xanthosine <=> XAN + Ribose 1-phosphate  (cytosol)
   Genes: MR07_RS03370
   KEGG R02297

16. XMP:pyrophosphate phosphoribosyltransferase, EC 2.4.2.22, 2.4.2.8
   PRPP + XAN => PPi + H+ + XMP  (cytosol)
   Genes: MR07_RS02870
   KEGG R02142

17. ATP:AMP phosphotransferase, EC 2.7.4.3
   ATP + AMP + H+ <=> 2 ADP  (cytosol)
   Genes: MR07_RS02310
   KEGG R00127

18. rxn04457
   5-Hydroxy-2-oxo-4-ureido-2,5-dihydro-1H-imidazole-5-carboxylate => CO2 + (R)-Allantoin  (cytosol)
   KEGG R06605

19. dGTP triphosphohydrolase, EC 3.1.5.1
   H2O + dGTP <=> Deoxyguanosine + Triphosphate  (cytosol)
   Genes: MR07_RS01020
   KEGG R01856

20. ATP:(d)GMP phosphotransferase, EC 2.7.4.12, 2.7.4.8
   ATP + H+ + dGMP <=> ADP + dGDP  (cytosol)
   Genes: MR07_RS01080
   KEGG R02090

21. 2'-Deoxyadenosine 5'-diphosphate:oxidized-thioredoxin 2'-oxidoreductase, EC 1.17.4.1
   ADP + trdrd => H2O + dADP + trdox  (cytosol)
   Genes: MR07_RS01280 and MR07_RS01270
   KEGG R02017

22. ATP:dAMP phosphotransferase, EC 2.7.4.11, 2.7.4.3
   ATP + H+ + dAMP <=> ADP + dADP  (cytosol)
   Genes: MR07_RS02310
   KEGG R01547

23. 2'-Deoxyguanosine 5'-diphosphate:oxidized-thioredoxin 2'-oxidoreductase, EC 1.17.4.1
   GDP + trdrd => H2O + dGDP + trdox  (cytosol)
   Genes: MR07_RS01280 and MR07_RS01270
   KEGG R02019

24. xanthine:NAD+ oxidoreductase, EC 1.1.1.204, 1.17.1.4
   NADH + H+ + Urate => H2O + NAD + XAN  (cytosol)
   KEGG R02103

25. 5'-Phosphoribosylformylglycinamide:L-glutamine amido-ligase (ADP-forming), EC 6.3.5.3
   H2O + ATP + L-Glutamine + N-Formyl-GAR => ADP + Phosphate + L-Glutamate + H+ + 5'-Phosphoribosylformylglycinamidine  (cytosol)
   KEGG R04463

26. 2-(Formamido)-N1-(5-phosphoribosyl)acetamidine cyclo-ligase (ADP-forming), EC 6.3.3.1
   ATP + 5'-Phosphoribosylformylglycinamidine => ADP + Phosphate + H+ + AIR  (cytosol)
   KEGG R04208

27. (S)-ureidoglycolate amidohydrolase (decarboxylating), EC 3.5.1.116, 3.5.3.19
   CO2 + 2 NH3 + Glyoxalate => H2O + 2 H+ + Ureidoglycolate  (cytosol)
   KEGG R00469

28. ADP-ribose ribophosphohydrolase, EC 3.6.1.-, 3.6.1.13, 3.6.1.21
   AMP + 2 H+ + ribose-5-phosphate => H2O + ADPribose  (cytosol)
   KEGG R01054_C00117xC03736

29. Ribose-5-phosphate:ammonia ligase (ADP-forming), EC 6.3.4.7
   ATP + NH3 + ribose-5-phosphate => ADP + Phosphate + H+ + 5-Phosphoribosylamine  (cytosol)
   KEGG R01053

30. 5-Phospho-D-ribosylamine:glycine ligase (ADP-forming), EC 6.3.4.13
   ATP + Glycine + 5-Phosphoribosylamine => ADP + Phosphate + H+ + GAR  (cytosol)
   KEGG R04144